One subsystem of Gemmata_massiliana (AuReMe/HoloInteract), a genome-scale metabolic model of Gemmata massiliana: 4 reactions and 7 genes.

1. UTP--glucose-1-phosphate uridylyltransferase
   UTP + α-D-glucopyranose 1-phosphate + H+ <=> UDP-α-D-glucose + diphosphate  (cytosol)
   Genes: SOIL9_RS22755

2. glucose-6-phosphate isomerase
   α-D-glucose 6-phosphate <=> β-D-fructofuranose 6-phosphate  (cytosol)
   Genes: (SOIL9_RS03335) or (SOIL9_RS07560)

3. phospho-sugar mutase
   α-D-glucopyranose 1-phosphate <=> D-glucopyranose 6-phosphate  (cytosol)
   Genes: (SOIL9_RS20785) or (SOIL9_RS22880) or (SOIL9_RS30250)

4. 4-alpha-glucanotransferase
   a plant soluble heteroglycan + D-glucopyranose <=> a plant soluble heteroglycan + maltose  (cytosol)
   Genes: SOIL9_RS22060

Subsystem: sucrose biosynthesis II